# Cardiolipin Biosynthesis CL(18:2(9Z,12Z)/18:1(9Z)/18:4(6Z,9Z,12Z,15Z)/18:0) (PW300876)

Organism: Mus musculus
Category: Metabolic
Propagated by homology from PW219165

## Summary
Cardiolipin (CL) is an important component of the inner mitochondrial membrane where it constitutes about 20% of the total lipid composition. It is essential for the optimal function of numerous enzymes that are involved in mitochondrial energy metabolism (Wikipedia). Cardiolipin biosynthesis occurs mainly in the mitochondria, but there also exists an alternative synthesis route for CDP-diacylglycerol that takes place in the endoplasmic reticulum. This second route may supplement this pathway. All membrane-localized enzymes are coloured dark green in the image. First, dihydroxyacetone phosphate (or glycerone phosphate) from glycolysis is used by the cytosolic enzyme glycerol-3-phosphate dehydrogenase [NAD(+)] to synthesize sn-glycerol 3-phosphate. Second, the mitochondrial outer membrane enzyme glycerol-3-phosphate acyltransferase esterifies an acyl-group to the sn-1 position of sn-glycerol 3-phosphate to form 1-acyl-sn-glycerol 3-phosphate (lysophosphatidic acid or LPA). Third, the enzyme 1-acyl-sn-glycerol-3-phosphate acyltransferase converts LPA into phosphatidic acid (PA or 1,2-diacyl-sn-glycerol 3-phosphate) by esterifying an acyl-group to the sn-2 position of the glycerol backbone. PA is then transferred to the inner mitochondrial membrane to continue cardiolipin synthesis. Fourth, magnesium-dependent phosphatidate cytidylyltransferase catalyzes the conversion of PA into CDP-diacylglycerol. Fifth, CDP-diacylglycerol--glycerol-3-phosphate 3-phosphatidyltransferase synthesizes phosphatidylglycerophosphate (PGP). Sixth, phosphatidylglycerophosphatase and protein-tyrosine phosphatase dephosphorylates PGP to form phosphatidylglycerol (PG). Last, cardiolipin synthase catalyzes the synthesis of cardiolipin by transferring a phosphatidyl group from a second CDP-diacylglycerol to PG. It requires a divalent metal cation cofactor.

## Reactions among these elements
1. Dihydroxyacetone phosphate + NADH => Glycerol 3-phosphate + NAD; enzyme: Glycerol-3-phosphate dehydrogenase [NAD(+)], cytoplasmic (Gpd1)
2. Linoleoyl-CoA + Glycerol 3-phosphate => Coenzyme A + LysoPA(18:2(9Z,12Z)/0:0); enzyme: Glycerol-3-phosphate acyltransferase (Gpam), glycerol-3-phosphate acyltransferase
3. LysoPA(18:2(9Z,12Z)/0:0) + Oleoyl-CoA => PA(18:2(9Z,12Z)/18:1(9Z)) + Coenzyme A; enzyme: 1-Acyl-sn-glycerol-3-phosphate acyltransferase epsilon (Agpat5)
4. Cytidine triphosphate + PA(18:2(9Z,12Z)/18:1(9Z)) => Pyrophosphate + CDP-DG(18:2(9Z,12Z)/18:1(9Z)); enzyme: Phosphatidate cytidylyltransferase 2 (Cds2)
5. CDP-DG(18:2(9Z,12Z)/18:1(9Z)) + Glycerol 3-phosphate => PGP(18:2(9Z,12Z)/18:1(9Z)) + Cytidine monophosphate; enzyme: CDP-diacylglycerol--glycerol-3-phosphate 3-phosphatidyltransferase, mitochondrial (Pgs1)

## Proteins
Glycerol-3-phosphate dehydrogenase [NAD(+)], cytoplasmic (Gpd1, P13707); Glycerol-3-phosphate dehydrogenase [NAD(+)], cytoplasmic (Gpd1, Q5DTS5); 1-Acyl-sn-glycerol-3-phosphate acyltransferase epsilon (Agpat5, Q9D1E8); 1-acyl-sn-glycerol-3-phosphate acyltransferase epsilon (Agpat5, Q8CGN6); Phosphatidate cytidylyltransferase 2 (Cds2, Q99L43); Phosphatidate cytidylyltransferase 2 (Cds2, Q6NSU1); CDP-diacylglycerol--glycerol-3-phosphate 3-phosphatidyltransferase, mitochondrial (Pgs1, Q8BHF7); CDP-diacylglycerol--glycerol-3-phosphate 3-phosphatidyltransferase, mitochondrial (Pgs1, Q8R4R7); Phosphatidylglycerophosphatase and protein-tyrosine phosphatase 1 (Ptpmt1, Q66GT5); Phosphatidylglycerophosphatase and protein-tyrosine phosphatase 1 (Ptpmt1, Q9D622); Glycerol-3-phosphate acyltransferase; Cardiolipin synthase

## Genes in the diagram
Gpam, Crls1

## Metabolites
CDP-DG(18:2(9Z,12Z)/18:1(9Z)); Coenzyme A; Cytidine monophosphate; Cytidine triphosphate; Dihydroxyacetone phosphate; Glycerol 3-phosphate; Hydrogen Ion; Linoleoyl-CoA; LysoPA(18:2(9Z,12Z)/0:0); NAD; NADH; Oleoyl-CoA; PA(18:2(9Z,12Z)/18:1(9Z)); PG(16:0/16:0); PGP(18:2(9Z,12Z)/18:1(9Z)); Phosphate; Pyrophosphate; Water